GlycolysisGluconeogenesis in an organism or community that the file does not name
Subsystem of Model Exported from COBRA Toolbox (computer-aided-biotech/iMN22HE), a genome-scale metabolic model of an organism or community that the file does not name. It holds 11 reactions and 12 genes.

- D-Glucose 6-phosphate <-> D-Fructose 6-phosphate in the cytosol. glucose 6 phosphate isomerase (EC 5.3.1.9), encoded by ANME2D_RS05305. KEGG R00771; MetaNetX MNXR191975.
- H2O + D-Fructose 1,6-bisphosphate <-> Phosphate + D-Fructose 6-phosphate in the cytosol. fructose bisphosphatase (EC 3.1.3.11), encoded by ANME2D_RS04285. Rhea 11064, 11065; KEGG R00762, R04780; MetaNetX MNXR147046.
- D-Fructose 1,6-bisphosphate <-> Glyceraldehyde 3-phosphate + Dihydroxyacetone phosphate in the cytosol. fructose bisphosphate aldolase (EC 4.1.2.13), encoded by ANME2D_RS04285. MetaNetX MNXR153517.
- Dihydroxyacetone phosphate <-> Glyceraldehyde 3-phosphate in the cytosol. triose phosphate isomerase (EC 5.3.1.1), encoded by ANME2D_RS05630. MetaNetX MNXR146573.
- NAD+ + Phosphate + Glyceraldehyde 3-phosphate <-> NADH + H+ + 3-Phospho-D-glyceroyl phosphate in the cytosol. glyceraldehyde 3 phosphate dehydrogenase (EC 1.2.1.12, 1.2.1.59), encoded by ANME2D_RS04075. MetaNetX MNXR144947.
- H+ + NADPH + 3-Phospho-D-glyceroyl phosphate -> Phosphate + NADP+ + Glyceraldehyde 3-phosphate in the cytosol. glyceraldehyde 3 phosphate dehydrogenase NAD P   phosphorylating, encoded by ANME2D_RS04075 or ANME2D_RS10925.
- ATP + 3-Phospho-D-glycerate <-> ADP + 3-Phospho-D-glyceroyl phosphate in the cytosol. phosphoglycerate kinase (EC 2.7.2.3), encoded by ANME2D_RS10445. Rhea 14801, 14802; KEGG R01512; MetaNetX MNXR191159.
- H2O + 3-Phospho-D-glyceroyl phosphate -> H+ + Phosphate + 3-Phospho-D-glycerate in the cytosol. acylphosphatase (EC 3.6.1.7), encoded by ANME2D_RS16080. KEGG R01515; MetaNetX MNXR95410.
- D-Glycerate 2-phosphate <-> 3-Phospho-D-glycerate in the cytosol. phosphoglycerate mutase (EC 5.4.2.1, 5.4.2.11, 5.4.2.12), encoded by ANME2D_RS00355. Rhea 15901, 15902; KEGG R01518; MetaNetX MNXR102547.
- D-Glycerate 2-phosphate <-> H2O + Phosphoenolpyruvate in the cytosol. enolase (EC 4.2.1.11), encoded by ANME2D_RS00355 or ANME2D_RS15840. Rhea 10164, 10165; KEGG R00658; MetaNetX MNXR97932.
- H2O + Pyruvate + ATP <-> 2 H+ + AMP + Phosphate + Phosphoenolpyruvate in the cytosol. phosphoenolpyruvate synthase (EC 2.7.9.2), encoded by ANME2D_RS10110 or ANME2D_RS15570 or ANME2D_RS15300. Rhea 11364, 11365; KEGG R00199; MetaNetX MNXR103140.

Genes: ANME2D_RS05305, ANME2D_RS04285, ANME2D_RS05630, ANME2D_RS04075, ANME2D_RS10925, ANME2D_RS10445, ANME2D_RS00355, ANME2D_RS15840, ANME2D_RS10110, ANME2D_RS15570, ANME2D_RS15300, ANME2D_RS16080